Path2Models BMID000000141045: Tryptophan metabolism
Organism: Mesoplasma florum (strain ATCC 33453 / NBRC 100688 / NCTC 11704 / L1)
1 reaction.
The model assigns no subsystems; reactions are grouped by the KEGG pathway of their KEGG reaction, so a group may be only a fragment of its pathway. Arrows are two-way because the pipeline did not curate directions.

1. R04293 (MNXR4558_i)
   H2O + quinolinate(2-) <=> cis,cis-2-amino-3-(3-oxoprop-1-enyl)but-2-enedioate  (intracellular)
   KEGG R04293